A KEGG organism pathway
Organism: Streptococcus agalactiae 09mas018883 (Prokaryotes > Bacteria > Bacilli > Streptococcus)
Genes are placed on KEGG's reference pathway by orthology. The organism may not use every step.

[Genes]
  BSA_20530: Preprotein translocase subunit SecE (TC 3.A.5.1.1) [K03073]
  BSA_15620: Preprotein translocase subunit SecG (TC 3.A.5.1.1) [K03075]
  BSA_1110: Preprotein translocase secY subunit (TC 3.A.5.1.1) [K03076]
  BSA_15340: Preprotein translocase SecY2 subunit (TC 3.A.5.1.1) [K03076]
  BSA_19340: Preprotein translocase subunit YajC (TC 3.A.5.1.1) [K03210]
  BSA_16700: Inner membrane protein translocase component YidC, OxaA protein [K03217]
  BSA_4890: Inner membrane protein translocase component YidC, short form OxaI-like [K03217]
  BSA_17450: Protein export cytoplasm protein SecA ATPase RNA helicase (TC 3.A.5.1.1) [K03070; EC 7.4.2.8]
  BSA_15300: Protein export cytoplasm protein SecA2 ATPase RNA helicase (TC 3.A.5.1.1) [K03070; EC 7.4.2.8]
  BSA_8170: Signal recognition particle receptor protein FtsY (=alpha subunit) (TC 3.A.5.1.1) [K03110]
  BSA_10520: Signal recognition particle, subunit Ffh SRP54 (TC 3.A.5.1.1) [K03106; EC 3.6.5.4]
  BSA_13720: FIG01116389: hypothetical protein [K03205; EC 7.4.2.8]

This pathway is Bacterial secretion system - Streptococcus agalactiae 09mas018883.
KEGG pathway sagm03070
Class: Environmental Information Processing > Membrane transport
